One subsystem of iCZ843_H_2 (abzuniga22/gem3), a genome-scale metabolic model of an organism or community that the file does not name: 11 reactions and 5 genes.
The model file names no subsystems; reactions are grouped by the subsystem or pathway that their identifiers have in BiGG, VMH, KEGG or MetaCyc, so a group may be only a fragment of its pathway.

reaction | equation | compartment | EC | gene rule | PMID
acetyl-CoA C-acyltransferase (C6:0) | Acetyl-CoA + Butanoyl-CoA => 3-Oxohexanoyl-CoA + CoA | mitochondrion | 2.3.1.16, 2.3.1.9 | maker_Scaffold_53-snap-gene-0.110 | -
3-hydroxyacyl-CoA dehydrogenase (C6:0) | 3-Oxohexanoyl-CoA + H+ + NADH <=> (S)-3-Hydroxyhexanoyl-CoA + NAD+ | mitochondrion | 1.1.1.211, 1.1.1.35 | (maker_Scaffold_1108-snap-gene-0.33) or (maker_Scaffold_1221-augustus-gene-0.36) | -
enoyl-CoA hydratase (C6:0) | (S)-3-Hydroxyhexanoyl-CoA <=> H2O + trans-Hex-2-enoyl-CoA | mitochondrion | 4.2.1.17, 4.2.1.74 | maker_Scaffold_23-augustus-gene-0.68 | -
acetyl-CoA C-acyltransferase (C8:0) | Acetyl-CoA + Hexanoyl-CoA (n-C6:0CoA) => 3-Oxooctanoyl-CoA + CoA | mitochondrion | 2.3.1.9 | maker_Scaffold_53-snap-gene-0.110 | -
3-hydroxyacyl-CoA dehydrogenase (C8:0) | 3-Oxooctanoyl-CoA + H+ + NADH <=> (S)-3-Hydroxyoctanoyl-CoA + NAD+ | mitochondrion | 1.1.1.211, 1.1.1.35 | (maker_Scaffold_1108-snap-gene-0.33) or (maker_Scaffold_1221-augustus-gene-0.36) | -
enoyl-CoA hydratase (C8:0) | (S)-3-Hydroxyoctanoyl-CoA <=> H2O + trans-Oct-2-enoyl-CoA | mitochondrion | 4.2.1.17, 4.2.1.74 | maker_Scaffold_23-augustus-gene-0.68 | -
trans-2-enoyl-CoA reductase (NADPH) (C8:0) | H+ + NADPH + trans-Oct-2-enoyl-CoA => NADP+ + Octanoyl-CoA (n-C8:0CoA) | mitochondrion | 1.3.1.38, 1.3.1.8 | maker_Scaffold_208-augustus-gene-0.138 | -
enoyl-CoA hydratase (C14:0) | (S)-3-Hydroxytetradecanoyl-CoA <=> H2O + trans-Tetradec-2-enoyl-CoA | mitochondrion | 4.2.1.17, 4.2.1.74 | maker_Scaffold_23-augustus-gene-0.68 | -
trans-2-enoyl-CoA reductase (NADPH) (C14:0) | H+ + NADPH + trans-Tetradec-2-enoyl-CoA => NADP+ + Tetradecanoyl-CoA (n-C14:0CoA) | mitochondrion | 1.3.1.38, 1.3.1.8 | maker_Scaffold_208-augustus-gene-0.138 | -
3-hydroxyacyl-CoA dehydrogenase (C16:0) | 3-Oxohexadecanoyl-CoA + H+ + NADH <=> (S)-3-Hydroxyhexadecanoyl-CoA + NAD+ | mitochondrion | 1.1.1.211, 1.1.1.35 | (maker_Scaffold_1108-snap-gene-0.33) or (maker_Scaffold_1221-augustus-gene-0.36) | -
enoyl-CoA hydratase (C16:0) | (S)-3-Hydroxyhexadecanoyl-CoA <=> H2O + trans-Hexadec-2-enoyl-CoA | mitochondrion | 4.2.1.17, 4.2.1.74 | maker_Scaffold_23-augustus-gene-0.68 | -

Genes: maker_Scaffold_53-snap-gene-0.110, maker_Scaffold_208-augustus-gene-0.138, maker_Scaffold_23-augustus-gene-0.68, maker_Scaffold_1108-snap-gene-0.33, maker_Scaffold_1221-augustus-gene-0.36

Subsystem: Fatty acid elongation in mitochondria